Polyketide sugar unit biosynthesis - Escherichia coli K-12 MG1655
KEGG pathway eco00523
Organism: Escherichia coli K-12 MG1655 (Prokaryotes > Bacteria > Enterobacteria > Escherichia)
Class: Metabolism > Metabolism of terpenoids and polyketides

[dTDP-L-Rha biosynthesis, Glc-1P => dTDP-L-Rha (module M00793, complete in this genome)]
1) D-Glucose 1-phosphate => dTDP-glucose. dTTP + D-Glucose 1-phosphate <=> Diphosphate + dTDP-glucose (R02328, EC 2.7.7.24). Catalysed by glucose-1-phosphate thymidylyltransferase: rfbA (b2039), rffH (b3789).
2) dTDP-glucose => dTDP-4-oxo-6-deoxy-D-glucose. dTDP-glucose <=> dTDP-4-oxo-6-deoxy-D-glucose + H2O (R06513, EC 4.2.1.46). Catalysed by dTDP-glucose 4,6-dehydratase: rfbB (b2041), rffG (b3788).
3) dTDP-4-oxo-6-deoxy-D-glucose <=> dTDP-4-dehydro-beta-L-rhamnose (R06514, EC 5.1.3.13). Catalysed by dTDP-4-dehydrorhamnose 3,5-epimerase: rfbC (b2038).
4) dTDP-4-dehydro-beta-L-rhamnose => dTDP-L-rhamnose. dTDP-L-rhamnose + NADP+ <=> dTDP-4-dehydro-beta-L-rhamnose + NADPH + H+ (R02777, EC 1.1.1.133). Catalysed by dTDP-4-dehydrorhamnose reductase: rfbD (b2040).

[Compounds on the reference map, across all species]
D-Glucose 1-phosphate; dTDP-4-dehydro-beta-L-rhamnose; dTDP-glucose; dTDP-6-deoxy-beta-L-talose; dTDP-L-rhamnose; dTDP-4-amino-4,6-dideoxy-D-glucose; dTDP-D-glucuronate; dTDP-3,4-dioxo-2,6-dideoxy-D-glucose; dTDP-D-fucose; dTDP-4-dimethylamino-4,6-dideoxy-5-C-methyl-D-allose; dTDP-4-oxo-5-C-methyl-L-rhamnose; dTDP-4-amino-4,6-dideoxy-5-C-methyl-D-allose; dTDP-4-oxo-6-deoxy-D-glucose; dTDP-3-oxo-6-deoxy-D-glucose; dTDP-3-oxo-4,6-dideoxy-D-glucose; dTDP-3-amino-3,4,6-trideoxy-D-glucose; dTDP-D-desosamine; dTDP-6-deoxy-D-allose; dTDP-3-methyl-4-oxo-2,6-dideoxy-L-allose; dTDP-L-mycarose; Maltol; dTDP-L-megosamine; dTDP-L-olivose; dTDP-L-oleandrose; dTDP-4-oxo-2,6-dideoxy-D-glucose; dTDP-3-amino-3,6-dideoxy-D-glucose; dTDP-4-oxo-6-deoxy-D-allose; dTDP-4-oxo-2,6-dideoxy-L-mannose; dTDP-4-oxo-2,6-dideoxy-D-allose; dTDP-D-mycaminose; dTDP-3-amino-2,3,6-trideoxy-4-keto-D-glucose; dTDP-5-dimethyl-L-lyxose; dTDP-3-oxo-2,6-dideoxy-D-glucose; dTDP-2,6-dideoxy-D-kanosamine; dTDP-D-angolosamine; dTDP-4-oxo-2,3,6-trideoxy-D-glucose; dTDP-4-amino-2,3,4,6-tetradeoxy-D-glucose; dTDP-D-forosamine; dTDP-3-methyl-4-oxo-2,6-dideoxy-D-glucose; dTDP-3-amino-3,6-dideoxy-alpha-D-galactopyranose; dTDP-3-dimethylamino-3,6-dideoxy-alpha-D-galactopyranose; dTDP-3-dehydro-6-deoxy-alpha-D-galactopyranose; dTDP-3-acetamido-3,6-dideoxy-alpha-D-galactopyranose; dTDP-alpha-D-fucofuranose; dTDP-3-O-methyl-4-oxo-2,6-dideoxy-L-mannose; dTDP-3-N,N-dimethylamino-2,3,6-trideoxy-4-keto-D-glucose; dTDP-3-N,N-dimethylamino-4-oxo-2,3,6-trideoxy-L-allose; dTDP-4-hydroxyamino-4,6-dideoxy-alpha-D-glucose; dTDP-4-deoxy-4-thio-alpha-D-digitoxose; dTDP-3-O-methyl-beta-L-rhamnose; dTDP-4-oxo-alpha-D-xylose; dTDP-4-oxo-2-deoxy-alpha-D-pentos-2-ene; dTDP-4-oxo-2-deoxy-beta-L-xylose; dTDP-4-amino-2,4-dideoxy-beta-L-xylose; dTDP-4-methylamino-2,4-dideoxy-beta-L-xylose; dTDP-4-ethylamino-3-O-methyl-2,4-dideoxy-L-threo-pentopyranose; dTDP-3-methyl-4-oxo-alpha-D-ribopyranose; dTDP-madurosamine

[Modules complete in this genome]
- dTDP-L-Rha biosynthesis, Glc-1P => dTDP-L-Rha (M00793)

[Related pathways]
- Novobiocin biosynthesis; Amino sugar and nucleotide sugar metabolism; Streptomycin biosynthesis

[References]
- Rawlings BJ. Type I polyketide biosynthesis in bacteria (Part A--erythromycin biosynthesis). Nat Prod Rep 18:190-227 (2001) doi:10.1039/b009329g
- Rawlings BJ. Type I polyketide biosynthesis in bacteria (part B). Nat Prod Rep 18:231-81 (2001) doi:10.1039/B100191O
- Wohlert S et al. Insights about the biosynthesis of the avermectin deoxysugar L-oleandrose through heterologous expression of Streptomyces avermitilis deoxysugar genes in Streptomyces lividans. Chem Biol 8:681-700 (2001) doi:10.1016/S1074-5521(01)00043-6
- Bate N et al. The mycarose-biosynthetic genes of Streptomyces fradiae, producer of tylosin. Microbiology 146 ( Pt 1):139-46 (2000) doi:10.1099/00221287-146-1-139
- Amann S et al. (Chemo)enzymatic synthesis of dTDP-activated 2,6-dideoxysugars as building blocks of polyketide antibiotics. Carbohydr Res 335:23-32 (2001) doi:10.1016/S0008-6215(01)00195-1
- Thibodeaux CJ et al. Unusual sugar biosynthesis and natural product glycodiversification. Nature 446:1008-16 (2007) doi:10.1038/nature05814
- Volchegursky Y et al. Biosynthesis of the anti-parasitic agent megalomicin: transformation of erythromycin to megalomicin in Saccharopolyspora erythraea. Mol Microbiol 37:752-62 (2000) doi:10.1046/j.1365-2958.2000.02059.x
- Mironov VA et al. Biogenesis and regulation of biosynthesis of erythromycins in Saccharopolyspora. Appl Biochem Microbiol 40:531-541 (2004) doi:10.1023/B:ABIM.0000046985.66328.7a
- Tello M et al. Characterisation of Streptomyces spheroides NovW and revision of its functional assignment to a dTDP-6-deoxy-D-xylo-4-hexulose 3-epimerase. Chem Commun (Camb) 1079-81 (2006) doi:10.1039/b515763c
- Takahashi H et al. Biosynthesis of TDP-l-mycarose: the specificity of a single enzyme governs the outcome of the pathway. J Am Chem Soc 127:9340-1 (2005) doi:10.1021/ja051409x
- Aguirrezabalaga I et al. Identification and expression of genes involved in biosynthesis of L-oleandrose and its intermediate L-olivose in the oleandomycin producer Streptomyces antibioticus. Antimicrob Agents Chemother 44:1266-75 (2000) doi:10.1128/AAC.44.5.1266-1275.2000
- Rodriguez L et al. Functional analysis of OleY L-oleandrosyl 3-O-methyltransferase of the oleandomycin biosynthetic pathway in Streptomyces antibioticus. J Bacteriol 183:5358-63 (2001) doi:10.1128/JB.183.18.5358-5363.2001
- Useglio M et al. TDP-L-megosamine biosynthesis pathway elucidation and megalomicin a production in Escherichia coli. Appl Environ Microbiol 76:3869-77 (2010) doi:10.1128/AEM.03083-09
- Liu W et al. Biosynthesis of the enediyne antitumor antibiotic C-1027. Science 297:1170-3 (2002) doi:10.1126/science.1072110
- Van Lanen SG et al. Characterization of the maduropeptin biosynthetic gene cluster from Actinomadura madurae ATCC 39144 supporting a unifying paradigm for enediyne biosynthesis. J Am Chem Soc 129:13082-94 (2007) doi:10.1021/ja073275o
- Gao Q et al. Deciphering indolocarbazole and enediyne aminodideoxypentose biosynthesis through comparative genomics: insights from the AT2433 biosynthetic locus. Chem Biol 13:733-43 (2006) doi:10.1016/j.chembiol.2006.05.009
- Simkhada D et al. Cloning and characterization of CalS7 from Micromonospora echinospora sp. calichensis as a glucose-1-phosphate nucleotidyltransferase. Biotechnol Lett 31:147-53 (2009) doi:10.1007/s10529-008-9844-9
- Singh S et al. A general NMR-based strategy for the in situ characterization of sugar-nucleotide-dependent biosynthetic pathways. Org Lett 16:3220-3 (2014) doi:10.1021/ol501241a
- Singh S et al. Structural and functional characterization of CalS11, a TDP-rhamnose 3'-O-methyltransferase involved in calicheamicin biosynthesis. ACS Chem Biol 8:1632-9 (2013) doi:10.1021/cb400068k
- Liang ZX. Complexity and simplicity in the biosynthesis of enediyne natural products. Nat Prod Rep 27:499-528 (2010) doi:10.1039/b908165h
- Singh S et al. Structural Characterization of CalS8, a TDP-alpha-D-Glucose Dehydrogenase Involved in Calicheamicin Aminodideoxypentose Biosynthesis. J Biol Chem 290:26249-58 (2015) doi:10.1074/jbc.M115.673459
- Peltier-Pain P et al. Characterization of Early Enzymes Involved in TDP-Aminodideoxypentose Biosynthesis en Route to Indolocarbazole AT2433. Chembiochem 16:2141-6 (2015) doi:10.1002/cbic.201500365
- Singh S et al. Structural characterization of AtmS13, a putative sugar aminotransferase involved in indolocarbazole AT2433 aminopentose biosynthesis. Proteins 83:1547-54 (2015) doi:10.1002/prot.24844
